Metabolic pathways - Pseudomonas luteola (part 2 of 10)
KEGG pathway plul01100
Organism: Pseudomonas luteola (Prokaryotes > Bacteria > other Gammaproteobacteria > Pseudomonas)
Derived from the reference map by orthology, which does not show that the pathway is active here.

[Pentose phosphate pathway (Pentose phosphate cycle) (module M00004, complete in this genome)]
1) beta-D-Glucose 6-phosphate <=> D-Glucono-1,5-lactone 6-phosphate. beta-D-Glucose 6-phosphate + NADP+ <=> D-Glucono-1,5-lactone 6-phosphate + NADPH + H+ (R02736, EC 1.1.1.363, 1.1.1.49). Catalysed by glucose-6-phosphate 1-dehydrogenase: zwf (FOB45_14780). Alternatively: beta-D-Glucose 6-phosphate + NAD+ <=> D-Glucono-1,5-lactone 6-phosphate + NADH + H+ (R10907, EC 1.1.1.363). Catalysed by glucose-6-phosphate 1-dehydrogenase: zwf.
2) D-Glucono-1,5-lactone 6-phosphate <=> 6-Phospho-D-gluconate. D-Glucono-1,5-lactone 6-phosphate + H2O <=> 6-Phospho-D-gluconate (R02035, EC 3.1.1.31). Catalysed by 6-phosphogluconolactonase: pgl (FOB45_14785); 6-phosphogluconolactonase: FOB45_25020.
3) 6-Phospho-D-gluconate <=> D-Ribulose 5-phosphate. 6-Phospho-D-gluconate + NADP+ <=> D-Ribulose 5-phosphate + CO2 + NADPH + H+ (R01528, EC 1.1.1.44). Catalysed by 6-phosphogluconate dehydrogenase: gnd (FOB45_08720). Alternatively: 6-Phospho-D-gluconate + NAD+ <=> D-Ribulose 5-phosphate + CO2 + NADH + H+ (R10221, EC 1.1.1.343). Catalysed by 6-phosphogluconate dehydrogenase: gnd.
4) D-Ribulose 5-phosphate <=> D-Xylulose 5-phosphate (R01529, EC 5.1.3.1). Catalysed by ribulose-phosphate 3-epimerase: FOB45_07185.
5) From the product of step 3: D-Ribulose 5-phosphate <=> D-Ribose 5-phosphate. D-Ribose 5-phosphate <=> D-Ribulose 5-phosphate (R01056, EC 5.3.1.6). Catalysed by ribose 5-phosphate isomerase A: rpiA (FOB45_22080).
6) D-Ribose 5-phosphate + D-Xylulose 5-phosphate <=> Sedoheptulose 7-phosphate + D-Glyceraldehyde 3-phosphate. Sedoheptulose 7-phosphate + D-Glyceraldehyde 3-phosphate <=> D-Ribose 5-phosphate + D-Xylulose 5-phosphate (R01641, EC 2.2.1.1). Catalysed by transketolase: FOB45_04390, FOB45_04395, tkt (FOB45_08730), tkt (FOB45_26535).
7) Sedoheptulose 7-phosphate + D-Glyceraldehyde 3-phosphate <=> D-Erythrose 4-phosphate + D-Fructose 6-phosphate (R08575, EC 2.2.1.2). Catalysed by transaldolase: tal (FOB45_12650); transaldolase / glucose-6-phosphate isomerase: FOB45_08725.
8) D-Erythrose 4-phosphate + D-Xylulose 5-phosphate <=> D-Fructose 6-phosphate + D-Glyceraldehyde 3-phosphate. D-Fructose 6-phosphate + D-Glyceraldehyde 3-phosphate <=> D-Erythrose 4-phosphate + D-Xylulose 5-phosphate (R01067, EC 2.2.1.1). Catalysed by transketolase: FOB45_04390, FOB45_04395, tkt.
9) D-Fructose 6-phosphate <=> alpha-D-Glucose 6-phosphate. alpha-D-Glucose 6-phosphate <=> D-Fructose 6-phosphate (R13199, EC 5.3.1.9). Catalysed by glucose-6-phosphate isomerase: FOB45_22885; transaldolase / glucose-6-phosphate isomerase: FOB45_08725.
10) alpha-D-Glucose 6-phosphate <=> beta-D-Glucose 6-phosphate (R02739, EC 5.1.3.15, 5.3.1.9). Catalysed by glucose-6-phosphate 1-epimerase: FOB45_24125; glucose-6-phosphate isomerase: FOB45_22885; transaldolase / glucose-6-phosphate isomerase: FOB45_08725.

[Valine/isoleucine biosynthesis, pyruvate => valine / 2-oxobutanoate => isoleucine (module M00019, complete in this genome)]
1) Pyruvate <=> (S)-2-Acetolactate. (S)-2-Acetolactate + CO2 <=> 2 Pyruvate (R00226, EC 2.2.1.6). Catalysed by acetolactate synthase I/II/III large subunit: FOB45_05770, FOB45_13155, FOB45_22770; acetolactate synthase I/III small subunit: ilvN (FOB45_22765).
2) (S)-2-Acetolactate <=> 3-Hydroxy-3-methyl-2-oxobutanoic acid (R05071, EC 1.1.1.86). Catalysed by ketol-acid reductoisomerase: ilvC (FOB45_22760).
3) 3-Hydroxy-3-methyl-2-oxobutanoic acid => (R)-2,3-Dihydroxy-3-methylbutanoate. (R)-2,3-Dihydroxy-3-methylbutanoate + NADP+ <=> 3-Hydroxy-3-methyl-2-oxobutanoic acid + NADPH + H+ (R04440, EC 1.1.1.86). Catalysed by ketol-acid reductoisomerase: ilvC.
Alternative to steps 2-3: (S)-2-Acetolactate => (R)-2,3-Dihydroxy-3-methylbutanoate. (R)-2,3-Dihydroxy-3-methylbutanoate + NADP+ <=> (S)-2-Acetolactate + NADPH + H+ (R04439, EC 1.1.1.86). Catalysed by ketol-acid reductoisomerase: ilvC.
4) (R)-2,3-Dihydroxy-3-methylbutanoate <=> 3-Methyl-2-oxobutanoic acid. (R)-2,3-Dihydroxy-3-methylbutanoate <=> 3-Methyl-2-oxobutanoic acid + H2O (R04441, EC 4.2.1.9). Catalysed by dihydroxy-acid dehydratase: ilvD (FOB45_09165).
5) 3-Methyl-2-oxobutanoic acid <=> L-Valine. L-Valine + 2-Oxoglutarate <=> 3-Methyl-2-oxobutanoic acid + L-Glutamate (R01214, EC 2.6.1.42). Catalysed by branched-chain amino acid aminotransferase: FOB45_21735.
6) New starting compound: 2-Oxobutanoate <=> (S)-2-Aceto-2-hydroxybutanoate. Pyruvate + 2-Oxobutanoate <=> (S)-2-Aceto-2-hydroxybutanoate + CO2 (R08648, EC 2.2.1.6). Catalysed by acetolactate synthase I/II/III large subunit: FOB45_05770, FOB45_13155, FOB45_22770; acetolactate synthase I/III small subunit: ilvN.
7) (S)-2-Aceto-2-hydroxybutanoate <=> (R)-3-Hydroxy-3-methyl-2-oxopentanoate (R05069, EC 1.1.1.86). Catalysed by ketol-acid reductoisomerase: ilvC.
8) (R)-3-Hydroxy-3-methyl-2-oxopentanoate => (R)-2,3-Dihydroxy-3-methylpentanoate. (R)-2,3-Dihydroxy-3-methylpentanoate + NADP+ <=> (R)-3-Hydroxy-3-methyl-2-oxopentanoate + NADPH + H+ (R05068, EC 1.1.1.86). Catalysed by ketol-acid reductoisomerase: ilvC.
9) (R)-2,3-Dihydroxy-3-methylpentanoate <=> (S)-3-Methyl-2-oxopentanoic acid. (R)-2,3-Dihydroxy-3-methylpentanoate <=> (S)-3-Methyl-2-oxopentanoic acid + H2O (R05070, EC 4.2.1.9). Catalysed by dihydroxy-acid dehydratase: ilvD.
10) (S)-3-Methyl-2-oxopentanoic acid <=> L-Isoleucine. L-Isoleucine + 2-Oxoglutarate <=> (S)-3-Methyl-2-oxopentanoic acid + L-Glutamate (R02199, EC 2.6.1.42). Catalysed by branched-chain amino acid aminotransferase: FOB45_21735.

[Heme biosynthesis, plants and bacteria, glutamate => heme (module M00121, complete in this genome)]
1) L-Glutamate <=> L-Glutamyl-tRNA(Glu). tRNA(Glu) + L-Glutamate + ATP <=> L-Glutamyl-tRNA(Glu) + Diphosphate + AMP (R05578, EC 6.1.1.17). Catalysed by glutamyl-tRNA synthetase: FOB45_17485.
2) L-Glutamyl-tRNA(Glu) <=> (S)-4-Amino-5-oxopentanoate. L-Glutamyl-tRNA(Glu) + NADPH + H+ <=> (S)-4-Amino-5-oxopentanoate + tRNA(Glu) + NADP+ (R04109, EC 1.2.1.70). Catalysed by glutamyl-tRNA reductase: FOB45_08895.
3) (S)-4-Amino-5-oxopentanoate <=> 5-Aminolevulinate. 5-Aminolevulinate <=> (S)-4-Amino-5-oxopentanoate (R02272, EC 5.4.3.8). Catalysed by glutamate-1-semialdehyde 2,1-aminomutase: hemL (FOB45_21405), FOB45_24960.
4) 5-Aminolevulinate <=> Porphobilinogen. 2 5-Aminolevulinate <=> Porphobilinogen + 2 H2O (R00036, EC 4.2.1.24). Catalysed by porphobilinogen synthase: hemB (FOB45_05310), hemB (FOB45_23550).
5) Porphobilinogen <=> Hydroxymethylbilane. 4 Porphobilinogen + H2O <=> Hydroxymethylbilane + 4 Ammonia (R00084, EC 2.5.1.61). Catalysed by hydroxymethylbilane synthase: hemC (FOB45_24300).
6) Hydroxymethylbilane <=> Uroporphyrinogen III. Hydroxymethylbilane <=> Uroporphyrinogen III + H2O (R03165, EC 4.2.1.75). Catalysed by uroporphyrinogen-III synthase: FOB45_24295.
7) Uroporphyrinogen III <=> Coproporphyrinogen III. Uroporphyrinogen III <=> Coproporphyrinogen III + 4 CO2 (R03197, EC 4.1.1.37). Catalysed by uroporphyrinogen decarboxylase: hemE (FOB45_21790).
8) Coproporphyrinogen III <=> Protoporphyrinogen IX. Coproporphyrinogen III + Oxygen <=> Protoporphyrinogen IX + 2 CO2 + 2 H2O (R03220, EC 1.3.3.3). Catalysed by coproporphyrinogen III oxidase: hemF (FOB45_25155). Alternatively: Coproporphyrinogen III + 2 S-Adenosyl-L-methionine <=> Protoporphyrinogen IX + 2 CO2 + 2 L-Methionine + 2 5'-Deoxyadenosine (R06895, EC 1.3.98.3). Catalysed by oxygen-independent coproporphyrinogen III oxidase: hemN (FOB45_12985).
9) Protoporphyrinogen IX <=> Protoporphyrin. Protoporphyrinogen IX + 3 Acceptor <=> Protoporphyrin + 3 Reduced acceptor (R12605, EC 1.3.99.-). Catalysed by protoporphyrinogen IX oxidase: FOB45_03100, hemJ (FOB45_07250).
10) Protoporphyrin <=> Heme. Protoporphyrin + Fe2+ <=> Heme + 2 H+ (R00310, EC 4.98.1.1). Catalysed by protoporphyrin/coproporphyrin ferrochelatase: FOB45_08950.

[Histidine biosynthesis, PRPP => histidine (module M00026, complete in this genome)]
1) 5-Phospho-alpha-D-ribose 1-diphosphate <=> 1-(5-Phospho-D-ribosyl)-ATP. 1-(5-Phospho-D-ribosyl)-ATP + Diphosphate <=> ATP + 5-Phospho-alpha-D-ribose 1-diphosphate (R01071, EC 2.4.2.17). Catalysed by ATP phosphoribosyltransferase: FOB45_20510; ATP phosphoribosyltransferase regulatory subunit: FOB45_22360.
2) 1-(5-Phospho-D-ribosyl)-ATP <=> Phosphoribosyl-AMP. 1-(5-Phospho-D-ribosyl)-ATP + H2O <=> Phosphoribosyl-AMP + Diphosphate (R04035, EC 3.6.1.31). Catalysed by phosphoribosyl-ATP pyrophosphohydrolase: FOB45_21915.
3) Phosphoribosyl-AMP <=> 5-(5-Phospho-D-ribosylaminoformimino)-1-(5-phosphoribosyl)-imidazole-4-carboxamide. Phosphoribosyl-AMP + H2O <=> 5-(5-Phospho-D-ribosylaminoformimino)-1-(5-phosphoribosyl)-imidazole-4-carboxamide (R04037, EC 3.5.4.19). Catalysed by phosphoribosyl-AMP cyclohydrolase: hisI (FOB45_21910).
4) 5-(5-Phospho-D-ribosylaminoformimino)-1-(5-phosphoribosyl)-imidazole-4-carboxamide <=> N-(5'-Phospho-D-1'-ribulosylformimino)-5-amino-1-(5''-phospho-D-ribosyl)-4-imidazolecarboxamide (R04640, EC 5.3.1.16). Catalysed by phosphoribosylformimino-5-aminoimidazole carboxamide ribotide isomerase: hisA (FOB45_26305).
5) N-(5'-Phospho-D-1'-ribulosylformimino)-5-amino-1-(5''-phospho-D-ribosyl)-4-imidazolecarboxamide <=> D-erythro-1-(Imidazol-4-yl)glycerol 3-phosphate. N-(5'-Phospho-D-1'-ribulosylformimino)-5-amino-1-(5''-phospho-D-ribosyl)-4-imidazolecarboxamide + L-Glutamine <=> D-erythro-1-(Imidazol-4-yl)glycerol 3-phosphate + 1-(5'-Phosphoribosyl)-5-amino-4-imidazolecarboxamide + L-Glutamate (R04558, EC 4.3.2.10). Catalysed by imidazole glycerol-phosphate synthase subunit HisF: hisF (FOB45_26310); imidazole glycerol-phosphate synthase subunit HisH: hisH (FOB45_26300).
6) D-erythro-1-(Imidazol-4-yl)glycerol 3-phosphate <=> 3-(Imidazol-4-yl)-2-oxopropyl phosphate. D-erythro-1-(Imidazol-4-yl)glycerol 3-phosphate <=> 3-(Imidazol-4-yl)-2-oxopropyl phosphate + H2O (R03457, EC 4.2.1.19). Catalysed by imidazoleglycerol-phosphate dehydratase: hisB (FOB45_26295).
7) 3-(Imidazol-4-yl)-2-oxopropyl phosphate <=> L-Histidinol phosphate. L-Histidinol phosphate + 2-Oxoglutarate <=> 3-(Imidazol-4-yl)-2-oxopropyl phosphate + L-Glutamate (R03243, EC 2.6.1.9). Catalysed by histidinol-phosphate aminotransferase: FOB45_17480, FOB45_20500.
8) L-Histidinol phosphate <=> L-Histidinol. L-Histidinol phosphate + H2O <=> L-Histidinol + Orthophosphate (R03013, EC 3.1.3.15). Catalysed by histidinol-phosphatase: hisN (FOB45_09430).
9) L-Histidinol <=> L-Histidinal. L-Histidinol + NAD+ <=> L-Histidinal + NADH + H+ (R03012, EC 1.1.1.23). Catalysed by histidinol dehydrogenase: hisD (FOB45_20505).
10) L-Histidinal <=> L-Histidine. L-Histidinal + H2O + NAD+ <=> L-Histidine + NADH + H+ (R01163, EC 1.1.1.23). Catalysed by histidinol dehydrogenase: hisD.

[Methionine salvage pathway (module M00034, complete in this genome)]
1) L-Methionine <=> S-Adenosyl-L-methionine. Orthophosphate + Diphosphate + S-Adenosyl-L-methionine <=> ATP + L-Methionine + H2O (R00177, EC 2.5.1.6). Catalysed by S-adenosylmethionine synthetase: FOB45_26505.
2) S-Adenosyl-L-methionine <=> S-Adenosylmethioninamine. S-Adenosyl-L-methionine + H+ <=> S-Adenosylmethioninamine + CO2 (R00178, EC 4.1.1.50). Catalysed by S-adenosylmethionine decarboxylase: speD (FOB45_07225).
3) S-Adenosylmethioninamine <=> 5'-Methylthioadenosine. S-Adenosylmethioninamine + Putrescine <=> 5'-Methylthioadenosine + Spermidine (R01920, EC 2.5.1.16). Catalysed by spermidine synthase: speE (FOB45_16950).
4) 5'-Methylthioadenosine <=> 5-Methylthio-D-ribose. Reaction R01401. No gene is listed for this step.
5) 5-Methylthio-D-ribose <=> S-Methyl-5-thio-D-ribose 1-phosphate. Reaction R04143. No gene is listed for this step.
Alternative to steps 4-5: 5'-Methylthioadenosine <=> S-Methyl-5-thio-D-ribose 1-phosphate. 5'-Methylthioadenosine + Orthophosphate <=> Adenine + S-Methyl-5-thio-D-ribose 1-phosphate (R01402, EC 2.4.2.28). Catalysed by purine-nucleoside/S-methyl-5'-thioadenosine phosphorylase / adenosine deaminase: pgeF (FOB45_21005).
6) S-Methyl-5-thio-D-ribose 1-phosphate <=> S-Methyl-5-thio-D-ribulose 1-phosphate (R04420, EC 5.3.1.23). Catalysed by methylthioribose-1-phosphate isomerase: mtnA (FOB45_17725).
7) S-Methyl-5-thio-D-ribulose 1-phosphate <=> 2,3-Diketo-5-methylthiopentyl-1-phosphate. S-Methyl-5-thio-D-ribulose 1-phosphate <=> 2,3-Diketo-5-methylthiopentyl-1-phosphate + H2O (R07392, EC 4.2.1.109). Catalysed by methylthioribulose-1-phosphate dehydratase: FOB45_16970.
8) 2,3-Diketo-5-methylthiopentyl-1-phosphate <=> 2-Hydroxy-3-keto-5-methylthiopentenyl-1-phosphate. Reaction R07393. No gene is listed for this step.
9) 2-Hydroxy-3-keto-5-methylthiopentenyl-1-phosphate <=> 1,2-Dihydroxy-5-(methylthio)pent-1-en-3-one. 2-Hydroxy-3-keto-5-methylthiopentenyl-1-phosphate + H2O <=> 1,2-Dihydroxy-5-(methylthio)pent-1-en-3-one + Orthophosphate (R07394, EC 3.1.3.87). Catalysed by 2-hydroxy-3-keto-5-methylthiopentenyl-1-phosphate phosphatase: FOB45_24905.
Alternative to steps 8-9: 2,3-Diketo-5-methylthiopentyl-1-phosphate <=> 1,2-Dihydroxy-5-(methylthio)pent-1-en-3-one. 2,3-Diketo-5-methylthiopentyl-1-phosphate + H2O <=> 1,2-Dihydroxy-5-(methylthio)pent-1-en-3-one + Orthophosphate (R07395, EC 3.1.3.77). Catalysed by enolase-phosphatase E1: mtnC (FOB45_16960).
10) 1,2-Dihydroxy-5-(methylthio)pent-1-en-3-one <=> 4-Methylthio-2-oxobutanoic acid. 1,2-Dihydroxy-5-(methylthio)pent-1-en-3-one + Oxygen <=> 4-Methylthio-2-oxobutanoic acid + Formate (R07364, EC 1.13.11.54). Catalysed by 1,2-dihydroxy-3-keto-5-methylthiopentene dioxygenase: FOB45_16965.
11) 4-Methylthio-2-oxobutanoic acid <=> L-Methionine. 4-Methylthio-2-oxobutanoic acid + L-Glutamate <=> L-Methionine + 2-Oxoglutarate (R07396, EC 2.6.1.57). Catalysed by aromatic-amino-acid transaminase: FOB45_17495.

[Lysine biosynthesis, succinyl-DAP pathway, aspartate => lysine (module M00016, complete in this genome)]
1) L-Aspartate <=> 4-Phospho-L-aspartate. ATP + L-Aspartate <=> ADP + 4-Phospho-L-aspartate (R00480, EC 2.7.2.4). Catalysed by aspartate kinase: FOB45_12220.
2) 4-Phospho-L-aspartate <=> L-Aspartate 4-semialdehyde. L-Aspartate 4-semialdehyde + Orthophosphate + NADP+ <=> 4-Phospho-L-aspartate + NADPH + H+ (R02291, EC 1.2.1.11). Catalysed by aspartate-semialdehyde dehydrogenase: asd (FOB45_12285).
3) L-Aspartate 4-semialdehyde <=> (2S,4S)-4-Hydroxy-2,3,4,5-tetrahydrodipicolinate. L-Aspartate 4-semialdehyde + Pyruvate <=> (2S,4S)-4-Hydroxy-2,3,4,5-tetrahydrodipicolinate + H2O (R10147, EC 4.3.3.7). Catalysed by 4-hydroxy-tetrahydrodipicolinate synthase: FOB45_11125.
4) (2S,4S)-4-Hydroxy-2,3,4,5-tetrahydrodipicolinate <=> 2,3,4,5-Tetrahydrodipicolinate. 2,3,4,5-Tetrahydrodipicolinate + NAD+ + H2O <=> (2S,4S)-4-Hydroxy-2,3,4,5-tetrahydrodipicolinate + NADH + H+ (R04198, EC 1.17.1.8). Catalysed by 4-hydroxy-tetrahydrodipicolinate reductase: dapB (FOB45_23030). Alternatively: 2,3,4,5-Tetrahydrodipicolinate + NADP+ + H2O <=> (2S,4S)-4-Hydroxy-2,3,4,5-tetrahydrodipicolinate + NADPH + H+ (R04199, EC 1.17.1.8). Catalysed by 4-hydroxy-tetrahydrodipicolinate reductase: dapB.
5) 2,3,4,5-Tetrahydrodipicolinate <=> N-Succinyl-2-L-amino-6-oxoheptanedioate. Succinyl-CoA + 2,3,4,5-Tetrahydrodipicolinate + H2O <=> CoA + N-Succinyl-2-L-amino-6-oxoheptanedioate (R04365, EC 2.3.1.117). Catalysed by 2,3,4,5-tetrahydropyridine-2,6-dicarboxylate N-succinyltransferase: dapD (FOB45_20155).
6) N-Succinyl-2-L-amino-6-oxoheptanedioate <=> N-Succinyl-LL-2,6-diaminoheptanedioate. N-Succinyl-LL-2,6-diaminoheptanedioate + 2-Oxoglutarate <=> N-Succinyl-2-L-amino-6-oxoheptanedioate + L-Glutamate (R04475, EC 2.6.1.17). Catalysed by acetylornithine/N-succinyldiaminopimelate aminotransferase: FOB45_06645; N-succinyldiaminopimelate aminotransferase: dapC (FOB45_20120).
7) N-Succinyl-LL-2,6-diaminoheptanedioate <=> LL-2,6-Diaminoheptanedioate. N-Succinyl-LL-2,6-diaminoheptanedioate + H2O <=> Succinate + LL-2,6-Diaminoheptanedioate (R02734, EC 3.5.1.18). Catalysed by succinyl-diaminopimelate desuccinylase: dapE (FOB45_19130).
8) LL-2,6-Diaminoheptanedioate <=> meso-2,6-Diaminoheptanedioate (R02735, EC 5.1.1.7). Catalysed by diaminopimelate epimerase: dapF (FOB45_24380).
9) meso-2,6-Diaminoheptanedioate <=> L-Lysine. meso-2,6-Diaminoheptanedioate <=> L-Lysine + CO2 (R00451, EC 4.1.1.20). Catalysed by diaminopimelate decarboxylase: lysA (FOB45_24375).

[Cobalamin biosynthesis, cobyrinate a,c-diamide => cobalamin (module M00122, complete in this genome)]
1) Cob(II)yrinate a,c diamide <=> Adenosyl cobyrinate a,c diamide. 2 ATP + 2 Cob(II)yrinate a,c diamide + [Reduced NADPH---hemoprotein reductase] <=> 2 Triphosphate + 2 Adenosyl cobyrinate a,c diamide + [Oxidized NADPH---hemoprotein reductase] (R12184, EC 2.5.1.17). Catalysed by cob(I)alamin adenosyltransferase: FOB45_10455; cob(I)alamin adenosyltransferase: cobO (FOB45_13285).
2) Adenosyl cobyrinate a,c diamide <=> Adenosyl cobyrinate hexaamide. Adenosyl cobyrinate a,c diamide + 4 L-Glutamine + 4 ATP + 4 H2O <=> Adenosyl cobyrinate hexaamide + 4 L-Glutamate + 4 Orthophosphate + 4 ADP (R05225, EC 6.3.5.10). Catalysed by adenosylcobyric acid synthase: FOB45_13310.
3) Adenosyl cobyrinate hexaamide <=> Adenosyl cobinamide. ATP + Adenosyl cobyrinate hexaamide + (R)-1-Aminopropan-2-ol <=> ADP + Orthophosphate + Adenosyl cobinamide (R07302, EC 6.3.1.10). Catalysed by cobalamin biosynthesis protein CobC: FOB45_13305; adenosylcobinamide-phosphate synthase: FOB45_13300.
4) Adenosyl cobinamide <=> Adenosyl cobinamide phosphate. Adenosyl cobinamide + ATP <=> Adenosyl cobinamide phosphate + ADP (R05221, EC 2.7.1.156). Catalysed by adenosylcobinamide kinase / adenosylcobinamide-phosphate guanylyltransferase: cobU (FOB45_13315). Alternatively: Adenosyl cobinamide + GTP <=> Adenosyl cobinamide phosphate + GDP (R06558, EC 2.7.1.156). Catalysed by adenosylcobinamide kinase / adenosylcobinamide-phosphate guanylyltransferase: cobU.
Alternative to steps 3-4: Adenosyl cobyrinate hexaamide <=> Adenosyl cobinamide phosphate. Adenosyl cobyrinate hexaamide + D-1-Aminopropan-2-ol O-phosphate + ATP <=> Adenosyl cobinamide phosphate + ADP + Orthophosphate (R06529, EC 6.3.1.10). Catalysed by cobalamin biosynthesis protein CobC: FOB45_13305; adenosylcobinamide-phosphate synthase: FOB45_13300.
5) Adenosyl cobinamide phosphate <=> Adenosine-GDP-cobinamide. Adenosyl cobinamide phosphate + GTP <=> Adenosine-GDP-cobinamide + Diphosphate (R05222, EC 2.7.7.62). Catalysed by adenosylcobinamide kinase / adenosylcobinamide-phosphate guanylyltransferase: cobU.
6) New starting compound: Dimethylbenzimidazole <=> N1-(5-Phospho-alpha-D-ribosyl)-5,6-dimethylbenzimidazole. Nicotinate D-ribonucleotide + Dimethylbenzimidazole <=> Nicotinate + N1-(5-Phospho-alpha-D-ribosyl)-5,6-dimethylbenzimidazole + H+ (R04148, EC 2.4.2.21). Catalysed by nicotinate-nucleotide--dimethylbenzimidazole phosphoribosyltransferase: cobT (FOB45_13320).
7) N1-(5-Phospho-alpha-D-ribosyl)-5,6-dimethylbenzimidazole <=> alpha-Ribazole. N1-(5-Phospho-alpha-D-ribosyl)-5,6-dimethylbenzimidazole + H2O <=> alpha-Ribazole + Orthophosphate (R04594, EC 3.1.3.73). Catalysed by alpha-ribazole phosphatase: cobC (FOB45_13325).
8) Adenosine-GDP-cobinamide + alpha-Ribazole <=> Cobamide coenzyme. Cobamide coenzyme + GMP <=> Adenosine-GDP-cobinamide + alpha-Ribazole (R05223, EC 2.7.8.26). Catalysed by adenosylcobinamide-GDP ribazoletransferase: FOB45_13330.

[Pimeloyl-ACP biosynthesis, BioC-BioH pathway, malonyl-ACP => pimeloyl-ACP (module M00572, complete in this genome)]
1) Malonyl-[acyl-carrier protein] <=> Malonyl-[acp] methyl ester. S-Adenosyl-L-methionine + Malonyl-[acyl-carrier protein] <=> S-Adenosyl-L-homocysteine + Malonyl-[acp] methyl ester (R09543, EC 2.1.1.197). Catalysed by malonyl-CoA O-methyltransferase: bioC (FOB45_26900).
2) Malonyl-[acp] methyl ester <=> 3-Ketoglutaryl-[acp] methyl ester. Malonyl-[acp] methyl ester + Malonyl-[acyl-carrier protein] <=> 3-Ketoglutaryl-[acp] methyl ester + CO2 + Acyl-carrier protein (R10115, EC 2.3.1.179, 2.3.1.41). Catalysed by 3-oxoacyl-[acyl-carrier-protein] synthase I: fabB; 3-oxoacyl-[acyl-carrier-protein] synthase II: fabF.
3) 3-Ketoglutaryl-[acp] methyl ester <=> 3-Hydroxyglutaryl-[acp] methyl ester. 3-Ketoglutaryl-[acp] methyl ester + NADPH + H+ <=> 3-Hydroxyglutaryl-[acp] methyl ester + NADP+ (R10116, EC 1.1.1.100). Catalysed by 3-oxoacyl-[acyl-carrier protein] reductase: FOB45_04610, FOB45_08445, FOB45_15445, FOB45_15485, FOB45_15490, fabG.
4) 3-Hydroxyglutaryl-[acp] methyl ester <=> Enoylglutaryl-[acp] methyl ester. 3-Hydroxyglutaryl-[acp] methyl ester <=> Enoylglutaryl-[acp] methyl ester + H2O (R10117, EC 4.2.1.59). Catalysed by 3-hydroxyacyl-[acyl-carrier-protein] dehydratase: fabZ.
5) Enoylglutaryl-[acp] methyl ester <=> Glutaryl-[acp] methyl ester. Enoylglutaryl-[acp] methyl ester + NADPH + H+ <=> Glutaryl-[acp] methyl ester + NADP+ (R10118, EC 1.3.1.10). Catalysed by enoyl-[acyl-carrier protein] reductase I: FOB45_12685.
6) Glutaryl-[acp] methyl ester <=> 3-Ketopimeloyl-[acp] methyl ester. Glutaryl-[acp] methyl ester + Malonyl-[acyl-carrier protein] <=> 3-Ketopimeloyl-[acp] methyl ester + CO2 + Acyl-carrier protein (R10119, EC 2.3.1.179, 2.3.1.41). Catalysed by 3-oxoacyl-[acyl-carrier-protein] synthase I: fabB; 3-oxoacyl-[acyl-carrier-protein] synthase II: fabF.
7) 3-Ketopimeloyl-[acp] methyl ester <=> 3-Hydroxypimeloyl-[acp] methyl ester. 3-Ketopimeloyl-[acp] methyl ester + NADPH + H+ <=> 3-Hydroxypimeloyl-[acp] methyl ester + NADP+ (R10120, EC 1.1.1.100). Catalysed by 3-oxoacyl-[acyl-carrier protein] reductase: FOB45_04610, FOB45_08445, FOB45_15445, FOB45_15485, FOB45_15490, fabG.
8) 3-Hydroxypimeloyl-[acp] methyl ester <=> Enoylpimeloyl-[acp] methyl ester. 3-Hydroxypimeloyl-[acp] methyl ester <=> Enoylpimeloyl-[acp] methyl ester + H2O (R10121, EC 4.2.1.59). Catalysed by 3-hydroxyacyl-[acyl-carrier-protein] dehydratase: fabZ.
9) Enoylpimeloyl-[acp] methyl ester <=> Pimeloyl-[acyl-carrier protein] methyl ester. Enoylpimeloyl-[acp] methyl ester + NADPH + H+ <=> Pimeloyl-[acyl-carrier protein] methyl ester + NADP+ (R10122, EC 1.3.1.10). Catalysed by enoyl-[acyl-carrier protein] reductase I: FOB45_12685.
10) Pimeloyl-[acyl-carrier protein] methyl ester <=> Pimeloyl-[acyl-carrier protein]. Pimeloyl-[acyl-carrier protein] methyl ester + H2O <=> Pimeloyl-[acyl-carrier protein] + Methanol (R09725, EC 3.1.1.85). Catalysed by pimeloyl-[acyl-carrier protein] methyl ester esterase: FOB45_26895.

[Riboflavin biosynthesis, plants and bacteria, GTP => riboflavin/FMN/FAD (module M00125, complete in this genome)]
1) GTP <=> 2,5-Diamino-6-(5-phospho-D-ribosylamino)pyrimidin-4(3H)-one. GTP + 4 H2O <=> Formate + 2,5-Diamino-6-(5-phospho-D-ribosylamino)pyrimidin-4(3H)-one + 2 Orthophosphate (R00425, EC 3.5.4.25). Catalysed by GTP cyclohydrolase II: ribA (FOB45_22575); 3,4-dihydroxy 2-butanone 4-phosphate synthase / GTP cyclohydrolase II: ribB (FOB45_22605).
2) 2,5-Diamino-6-(5-phospho-D-ribosylamino)pyrimidin-4(3H)-one <=> 5-Amino-6-(5'-phosphoribosylamino)uracil. 2,5-Diamino-6-(5-phospho-D-ribosylamino)pyrimidin-4(3H)-one + H2O <=> 5-Amino-6-(5'-phosphoribosylamino)uracil + Ammonia (R03459, EC 3.5.4.26). Catalysed by diaminohydroxyphosphoribosylaminopyrimidine deaminase / 5-amino-6-(5-phosphoribosylamino)uracil reductase: ribD (FOB45_22615).
3) 5-Amino-6-(5'-phosphoribosylamino)uracil <=> 5-Amino-6-(5'-phospho-D-ribitylamino)uracil. 5-Amino-6-(5'-phospho-D-ribitylamino)uracil + NADP+ <=> 5-Amino-6-(5'-phosphoribosylamino)uracil + NADPH + H+ (R03458, EC 1.1.1.193). Catalysed by diaminohydroxyphosphoribosylaminopyrimidine deaminase / 5-amino-6-(5-phosphoribosylamino)uracil reductase: ribD.
4) 5-Amino-6-(5'-phospho-D-ribitylamino)uracil <=> 5-Amino-6-(1-D-ribitylamino)uracil. 5-Amino-6-(5'-phospho-D-ribitylamino)uracil + H2O <=> 5-Amino-6-(1-D-ribitylamino)uracil + Orthophosphate (R07280, EC 3.1.3.104). Catalysed by FMN hydrolase / 5-amino-6-(5-phospho-D-ribitylamino)uracil phosphatase: FOB45_24395.
5) New starting compound: D-Ribulose 5-phosphate <=> L-3,4-Dihydroxybutan-2-one 4-phosphate. D-Ribulose 5-phosphate <=> L-3,4-Dihydroxybutan-2-one 4-phosphate + Formate (R07281, EC 4.1.99.12). Catalysed by 3,4-dihydroxy 2-butanone 4-phosphate synthase: ribB (FOB45_22500); 3,4-dihydroxy 2-butanone 4-phosphate synthase / GTP cyclohydrolase II: ribB.
6) 5-Amino-6-(1-D-ribitylamino)uracil + L-3,4-Dihydroxybutan-2-one 4-phosphate <=> 6,7-Dimethyl-8-(D-ribityl)lumazine. 5-Amino-6-(1-D-ribitylamino)uracil + L-3,4-Dihydroxybutan-2-one 4-phosphate <=> 6,7-Dimethyl-8-(D-ribityl)lumazine + 2 H2O + Orthophosphate (R04457, EC 2.5.1.78). Catalysed by 6,7-dimethyl-8-ribityllumazine synthase: ribE (FOB45_22600).
7) 6,7-Dimethyl-8-(D-ribityl)lumazine <=> Riboflavin. 2 6,7-Dimethyl-8-(D-ribityl)lumazine <=> Riboflavin + 5-Amino-6-(1-D-ribitylamino)uracil (R00066, EC 2.5.1.9). Catalysed by riboflavin synthase: FOB45_22610.
8) Riboflavin <=> FMN. ATP + Riboflavin <=> ADP + FMN (R00549, EC 2.7.1.26). Catalysed by riboflavin kinase / FMN adenylyltransferase: ribF (FOB45_21095).
9) FMN <=> FAD. ATP + FMN <=> Diphosphate + FAD (R00161, EC 2.7.7.2). Catalysed by riboflavin kinase / FMN adenylyltransferase: ribF.

[Ubiquinone biosynthesis, prokaryotes, chorismate (+ polyprenyl-PP) => ubiquinol (module M00117, complete in this genome)]
1) Chorismate <=> 4-Hydroxybenzoate. 4-Hydroxybenzoate + Pyruvate <=> Chorismate (R01302, EC 4.1.3.40). Catalysed by chorismate lyase: FOB45_26965.
2) 4-Hydroxybenzoate + all-trans-Polyprenyl diphosphate <=> 4-Hydroxy-3-polyprenylbenzoate. all-trans-Polyprenyl diphosphate + 4-Hydroxybenzoate <=> 4-Hydroxy-3-polyprenylbenzoate + Diphosphate (R05000, EC 2.5.1.39). Catalysed by 4-hydroxybenzoate polyprenyltransferase: FOB45_26960.
3) 4-Hydroxy-3-polyprenylbenzoate <=> 2-Polyprenylphenol. 2-Polyprenylphenol + CO2 <=> 4-Hydroxy-3-polyprenylbenzoate (R04985, EC 4.1.1.98). Catalysed by 4-hydroxy-3-polyprenylbenzoate decarboxylase: ubiD (FOB45_23520); flavin prenyltransferase: FOB45_22510.
4) 2-Polyprenylphenol <=> 2-Polyprenyl-6-hydroxyphenol. 2-Polyprenylphenol + NADPH + H+ + Oxygen <=> 2-Polyprenyl-6-hydroxyphenol + NADP+ + H2O (R08768, EC 1.14.13.240). Catalysed by 2-polyprenylphenol 6-hydroxylase: FOB45_23450.
5) 2-Polyprenyl-6-hydroxyphenol <=> 2-Polyprenyl-6-methoxyphenol. 2-Polyprenyl-6-hydroxyphenol + S-Adenosyl-L-methionine <=> 2-Polyprenyl-6-methoxyphenol + S-Adenosyl-L-homocysteine (R08769, EC 2.1.1.222). Catalysed by 2-polyprenyl-6-hydroxyphenyl methylase / 3-demethylubiquinone-9 3-methyltransferase: ubiG (FOB45_17735).
6) 2-Polyprenyl-6-methoxyphenol <=> 2-Methoxy-6-all-trans-polyprenyl-1,4-benzoquinol. 2-Polyprenyl-6-methoxyphenol + Oxygen <=> 2-Methoxy-6-all-trans-polyprenyl-1,4-benzoquinol + H2O (R12658, EC 1.14.13.-). Catalysed by 2-octaprenyl-6-methoxyphenol hydroxylase: ubiH (FOB45_23455).
7) 2-Methoxy-6-all-trans-polyprenyl-1,4-benzoquinol <=> 5-Methoxy-2-methyl-3-(all-trans-polyprenyl)benzene-1,4-diol. S-Adenosyl-L-methionine + 2-Methoxy-6-all-trans-polyprenyl-1,4-benzoquinol <=> S-Adenosyl-L-homocysteine + 5-Methoxy-2-methyl-3-(all-trans-polyprenyl)benzene-1,4-diol (R09737, EC 2.1.1.201). Catalysed by demethylmenaquinone methyltransferase / 2-methoxy-6-polyprenyl-1,4-benzoquinol methylase: ubiE (FOB45_21895).
8) 5-Methoxy-2-methyl-3-(all-trans-polyprenyl)benzene-1,4-diol <=> 3-Demethylubiquinol. 5-Methoxy-2-methyl-3-(all-trans-polyprenyl)benzene-1,4-diol + Reduced acceptor + Oxygen <=> 3-Demethylubiquinol + Acceptor + H2O (R12067, EC 1.14.99.60). Catalysed by 3-demethoxyubiquinol 3-hydroxylase: coq7 (FOB45_07230).
9) 3-Demethylubiquinol <=> Ubiquinol. S-Adenosyl-L-methionine + 3-Demethylubiquinol <=> S-Adenosyl-L-homocysteine + Ubiquinol (R12657, EC 2.1.1.64). Catalysed by 2-polyprenyl-6-hydroxyphenyl methylase / 3-demethylubiquinone-9 3-methyltransferase: ubiG.

[C5 isoprenoid biosynthesis, non-mevalonate pathway (module M00096, complete in this genome)]
1) D-Glyceraldehyde 3-phosphate + Pyruvate <=> 1-Deoxy-D-xylulose 5-phosphate. Pyruvate + D-Glyceraldehyde 3-phosphate <=> 1-Deoxy-D-xylulose 5-phosphate + CO2 (R05636, EC 2.2.1.7). Catalysed by 1-deoxy-D-xylulose-5-phosphate synthase: FOB45_22565.
2) 1-Deoxy-D-xylulose 5-phosphate <=> 2-C-Methyl-D-erythritol 4-phosphate. 2-C-Methyl-D-erythritol 4-phosphate + NADP+ <=> 1-Deoxy-D-xylulose 5-phosphate + NADPH + H+ (R05688, EC 1.1.1.267). Catalysed by 1-deoxy-D-xylulose-5-phosphate reductoisomerase: FOB45_20075.
